Naphthalene degradation - Bifidobacterium animalis subsp. lactis ATCC 27673
KEGG pathway banl00626
Organism: Bifidobacterium animalis subsp. lactis ATCC 27673 (Prokaryotes > Bacteria > Actinomycetota > Bifidobacterium)
Genes are placed on KEGG's reference pathway by orthology. The organism may not use every step.
Class: Metabolism > Xenobiotics biodegradation and metabolism

[Reactions]
  1-Hydroxymethylnaphthalene => 1-Naphthaldehyde. 1-Hydroxymethylnaphthalene + NAD+ <=> 1-Naphthaldehyde + NADH + H+ (R06917, EC 1.1.1.1). Catalysed by acetaldehyde dehydrogenase / alcohol dehydrogenase: BLAC_01895.
  (2-Naphthyl)methanol => 2-Naphthaldehyde. (2-Naphthyl)methanol + NAD+ <=> 2-Naphthaldehyde + NADH + H+ (R06927, EC 1.1.1.1). Catalysed by acetaldehyde dehydrogenase / alcohol dehydrogenase: BLAC_01895.
